Path2Models BMID000000140286: Reactions with no subsystem (part 4 of 4)
Organism: Treponema brennaborense (strain DSM 12168 / CIP 105900 / DD5/3)
556 reactions and 315 genes.

- a mitochondrial preprotein including a mitochondrial targeting sequence <=> a processed mitochondrial protein + a peptide in the intracellular. MNXR61811_i (EC 3.4.24.64), encoded by MetaCyc_GHVD_2013_MONOMER.
- H2O + a peptide <=> an L-amino acid + a peptide in the intracellular. MNXR61739_i (EC 3.4.11.1, 3.4.11.14, 3.4.11.16, 3.4.11.9, 3.4.16.5, 3.4.17.1, 3.4.17.18, 3.4.17.19), encoded by MetaCyc_GHVD_117_MONOMER.
- H2O + tripeptide <=> an L-amino acid + dipeptide in the intracellular. MNXR61746_i (EC 3.4.11.4), encoded by MetaCyc_GHVD_2297_MONOMER.
- Leu-tRNA(Leu) + protein polypeptide chain <=> L-leucyl-protein + polynucleotide in the intracellular. L-Leucyl-tRNA:protein leucyltransferase (EC 2.3.2.6), encoded by MetaCyc_GHVD_522_MONOMER.
- H2O + N-substituted aminoacyl-tRNA <=> an N-substituted amino acid + polynucleotide in the intracellular. MNXR61873_i (EC 3.1.1.29), encoded by MetaCyc_GHVD_618_MONOMER.
- N7-methylguanine527 in 16S rRNA + S-adenosyl-L-homocysteine <=> guanine527 in 16S rRNA + S-adenosyl-L-methionine in the intracellular. MNXR21572_i (EC 2.1.1.170), encoded by MetaCyc_GHVD_2436_MONOMER.
- 2 H(+) + riboflavin + NADPH <=> H(+) + reduced riboflavin + NADP(+) in the intracellular. reduced-riboflavin:NADP+ oxidoreductase (EC 1.5.1.30, 1.5.1.41), encoded by MetaCyc_GHVD_2235_MONOMER or MetaCyc_GHVD_2454_MONOMER.
- H(+) + CoA-disulfide + NADPH <=> 2 CoA + NADP(+) in the intracellular. CoA:NADP+ oxidoreductase (EC 1.8.1.14), encoded by MetaCyc_GHVD_398_MONOMER.
- pyruvate + hydroxylamine <=> H2O + pyruvate oxime in the intracellular. MNXR22557_i, no gene assigned.
- pyruvate + 3'-phospho-L-histidine <=> a [protein]-L-histidine + phosphoenolpyruvate in the intracellular. MNXR61613_i (EC 2.7.3.9), encoded by MetaCyc_GHVD_238_MONOMER or MetaCyc_GHVD_2417_MONOMER.
- H(+) + a protein N-phospho-L-histidine + ADP <=> ATP + a [protein]-L-histidine in the intracellular. MNXR19579_i (EC 2.7.13.3), encoded by MetaCyc_GHVD_331_MONOMER.
- H(+) + ascorbate + L-dehydroascorbate <=> 2 Ascorbate radical in the intracellular. MNXR57496_i (EC 1.11.1.11), no gene assigned.
- 2 H2O + 2 Ascorbate radical <=> 2 H(+) + 2 ascorbate + hydrogen peroxide in the intracellular. MNXR56782_i (EC 1.11.1.11), no gene assigned.
- H(+) + 2 ascorbate + hydrogen peroxide <=> ascorbate + 2 H2O + L-dehydroascorbate in the intracellular. MNXR22154_i (EC 1.11.1.11), no gene assigned.
- H(+) + H2O + L-dehydroascorbate <=> dehydroascorbate (bicyclic form) in the intracellular. MNXR22392_i, no gene assigned.
- H(+) + 2,3-diketogulonate <=> dehydroascorbate (bicyclic form) in the intracellular. MNXR22391_i, no gene assigned.
- 3 H(+) + L-threonate + oxalate(2-) <=> hydrogen peroxide + dehydroascorbate (bicyclic form) in the intracellular. MNXR22393_i, no gene assigned.
- 3 H(+) + cyclic-2,3-O-oxalyl-L-threonate <=> dehydroascorbate (bicyclic form) in the intracellular. MNXR22397_i, no gene assigned.
- 4-methyl-5-(2-phosphonatooxyethyl)thiazole(2-) <=> C15815 + 1-deoxy-D-xylulose 5-phosphate(2-) + L-tyrosine zwitterion in the intracellular. R07464, encoded by Trebr_0662.
- succinate(2-) + a menaquinone <=> a menaquinol + fumarate(2-) in the intracellular. MNXR52112_i (EC 1.3.5.4), encoded by MetaCyc_GHVD_1603_MONOMER.
- protoporphyrinogen(2-) + 3 a menaquinone <=> 3 a menaquinol + Protoporphyrin in the intracellular. MNXR63934_i (EC 1.3.5.3), no gene assigned.
- L-canavanine + fumarate(2-) <=> canavaninosuccinate in the intracellular. MNXR22505_i (EC 4.3.2.1), encoded by MetaCyc_GHVD_999_MONOMER.
- H2O + cis-aconitate(3-) <=> D-threo-isocitrate(3-) in the intracellular. MNXR444_i (EC 4.2.1.3), encoded by MetaCyc_GHVD_1184_MONOMER.
- citrate <=> D-threo-isocitrate(3-) in the intracellular. RXN-14047, encoded by MetaCyc_GHVD_1184_MONOMER.
- 2 H2O + 2 ATP + 2 L-glutamine zwitterion + cobyrinate <=> 3 H(+) + 2 ADP + 2 L-glutamate + 2 phosphate + cob(II)yrinic acid a,c diamide(4-) in the intracellular. MNXR63614_i (EC 6.3.5.11), encoded by MetaCyc_GHVD_110_MONOMER or MetaCyc_GHVD_380_MONOMER or MetaCyc_GHVD_1165_MONOMER.
- L-glutamate + N-acetylglutaminylglutamine amide <=> L-glutamine zwitterion + N-acetylglutaminylglutamine in the intracellular. MNXR63001_i, encoded by MetaCyc_GHVD_687_MONOMER.
- a 5,10-methylene-tetrahydrofolate + ATP + L-glutamate <=> a 5,10-methylene-tetrahydrofolate + ADP + phosphate in the intracellular. MNXR37935_i (EC 6.3.2.17), encoded by MetaCyc_GHVD_1334_MONOMER.
- ATP + an N10-formyl-tetrahydrofolate + L-glutamate <=> ADP + an N10-formyl-tetrahydrofolate + phosphate in the intracellular. MNXR37110_i (EC 6.3.2.17), encoded by MetaCyc_GHVD_1334_MONOMER.
- 5,10-methenyl-tetrahydropteroyl-[γ-Glu](n) + H2O <=> an N10-formyl-tetrahydrofolate in the intracellular. MNXR22733_i (EC 3.5.4.9), encoded by MetaCyc_GHVD_639_MONOMER.
- a tetrahydrofolate-glutamate + ATP + L-glutamate <=> a tetrahydrofolate-glutamate + ADP + phosphate in the intracellular. MNXR37108_i (EC 6.3.2.17), encoded by MetaCyc_GHVD_1334_MONOMER.
- 2 a biotinylated [BCCP monomer] <=> a biotinylated [BCCP dimer] in the intracellular. MNXR22800_i, no gene assigned.
- beta-D-galactose <=> alpha-D-galactose in the intracellular. MNXR8754_i (EC 5.1.3.3, 5.1.3.-), encoded by MetaCyc_GHVD_600_MONOMER or MetaCyc_GHVD_1206_MONOMER.
- stachyose + H2O <=> alpha-D-galactose + raffinose in the intracellular. MNXR21524_i (EC 3.2.1.22), encoded by MetaCyc_GHVD_42_MONOMER.
- A + alpha-D-galactose <=> H2O + alpha-D-galactoside in the intracellular. MNXR62547_i (EC 3.2.1.22), encoded by MetaCyc_GHVD_42_MONOMER.
- H(+) + alpha-D-galactose 1-phosphate(2-) + ADP <=> ATP + alpha-D-galactose in the intracellular. MNXR20373_i (EC 2.7.1.6), encoded by MetaCyc_GHVD_1226_MONOMER or MetaCyc_GHVD_2424_MONOMER.
- H2O + a pectin <=> methanol + a pectate in the intracellular. MNXR37225_i (EC 3.1.1.11), encoded by MetaCyc_GHVD_2615_MONOMER.
- a pectate <=> a pectate + 4-(4-deoxy-alpha-D-gluc-4-enuronosyl)-D-galacturonate in the intracellular. MNXR15029_i (EC 4.2.2.9), encoded by MetaCyc_GHVD_2211_MONOMER.
- methanol + a homogalacturonan <=> methylesterified 1,4-α-D-galacturonosyl + H2O in the intracellular. MNXR22497_i (EC 3.1.1.11), encoded by MetaCyc_GHVD_2615_MONOMER.
- isocitrate(3-) <=> citrate in the intracellular. citrate hydroxymutase (EC 4.2.1.3), encoded by Trebr_1160.
- (2S)-2-isopropylmalate(2-) <=> (2R,3S)-3-isopropylmalate(2-) in the intracellular. 3-isopropylmalate dehydratase (EC 4.2.1.33), encoded by Trebr_1398 or Trebr_1397.
- H2O + a protein-L-tyrosine phosphate <=> a [protein]-L-tyrosine + phosphate in the intracellular. MNXR20666_i (EC 3.1.3.48), encoded by MetaCyc_GHVD_2264_MONOMER.
- cellodextrin <=> cellulose + H2O in the intracellular. MNXR49662_i (EC 3.2.1.4), encoded by MetaCyc_GHVD_118_MONOMER or MetaCyc_GHVD_119_MONOMER or MetaCyc_GHVD_349_MONOMER or MetaCyc_GHVD_477_MONOMER or MetaCyc_GHVD_481_MONOMER or MetaCyc_GHVD_1119_MONOMER or MetaCyc_GHVD_1409_MONOMER or MetaCyc_GHVD_1959_MONOMER or MetaCyc_GHVD_1967_MONOMER or MetaCyc_GHVD_2259_MONOMER.
- 4 H2O + 2 a peptidoglycan dimer (mycobacteria) <=> H(+) + a peptidoglycan with D,D cross-links (mycobacteria) + 4 D-alanine zwitterion + ω, mono-trans,octa-cis-decaprenyl diphosphate in the intracellular. MNXR21182_i, encoded by MetaCyc_GHVD_1776_MONOMER.
- H(+) + ω, mono-trans,octa-cis-decaprenyl diphosphate + a peptidoglycan dimer (mycobacteria) <=> 2 N-acetylglucosamine--N-acetylmuramyl-(pentapeptide) pyrophosphoryl-decaprenol in the intracellular. MNXR21372_i (EC 2.4.1.-), encoded by MetaCyc_GHVD_1776_MONOMER.
- H(+) + N-acetylglucosamine--N-acetylmuramyl-(pentapeptide) pyrophosphoryl-decaprenol + UDP <=> N-acetylmuramoyl-pentapeptide-diphospho-decaprenol + UDP-N-acetyl-alpha-D-glucosamine(2-) in the intracellular. MNXR62270_i (EC 2.4.1.227), encoded by MetaCyc_GHVD_1174_MONOMER.
- UDP-N-acetylmuramoyl-L-alanyl-D-glutamyl-6-carboxy-L-lysyl-D-alanyl-D-alanine + trans,octacis-decaprenyl phosphate <=> N-acetylmuramoyl-pentapeptide-diphospho-decaprenol + UMP(2-) in the intracellular. MNXR62269_i (EC 2.7.8.-), no gene assigned.
- UMP(2-) + α-D-galactosyl-diphosphoundecaprenol <=> ditrans,octacis-undecaprenyl phosphate + UDP-alpha-D-galactose in the intracellular. MNXR61617_i (EC 2.7.8.6), encoded by MetaCyc_GHVD_1217_MONOMER.
- ditrans,octacis-undecaprenyl phosphate + UDP-N-acetylmuramoyl-L-alanyl-γ-D-glutamyl-L-lysyl-D-alanine <=> N-acetylmuramoyl-L-alanyl-γ-D-glutamyl-L-lysyl- D-alanyl-diphosphoundecaprenol + UMP(2-) in the intracellular. MNXR37391_i (EC 2.7.8.13), encoded by MetaCyc_GHVD_563_MONOMER.
- H(+) + N-acetylmuramoyl-L-alanyl-D-glutamyl-L-lysyl-D-alanine-diphosphoundecaprenyl-N-acetylglucosamine + UDP <=> N-acetylmuramoyl-L-alanyl-γ-D-glutamyl-L-lysyl- D-alanyl-diphosphoundecaprenol + UDP-N-acetyl-alpha-D-glucosamine(2-) in the intracellular. MNXR62354_i (EC 2.4.1.227), encoded by MetaCyc_GHVD_1174_MONOMER.
- UDP-N-acetyl-alpha-D-glucosamine(2-) <=> UDP-N-acetyl-D-galactosamine in the intracellular. MNXR5195_i (EC 5.1.3.7), encoded by MetaCyc_GHVD_2282_MONOMER.
- UMP(2-) + H2O <=> uridine + phosphate in the intracellular. RXN-14025, no gene assigned.
- H2O + uridine <=> uracil + aldehydo-D-ribose in the intracellular. MNXR6175_i (EC 3.2.2.3), no gene assigned.
- H(+) + ADP + D-ribose 5-phosphate <=> aldehydo-D-ribose + ATP in the intracellular. MNXR62118_i (EC 2.7.1.15), encoded by MetaCyc_GHVD_267_MONOMER.
- H2O + adenosine <=> adenine + aldehydo-D-ribose in the intracellular. MNXR20082_i (EC 3.2.2.7), no gene assigned.
- H2O + cytidine <=> aldehydo-D-ribose + cytosine in the intracellular. MNXR5507_i (EC 3.2.2.-), no gene assigned.
- beta-D-ribose <=> aldehydo-D-ribose in the intracellular. MNXR24255_i, no gene assigned.
- 5'-chloro-5'-deoxyadenosine + phosphate <=> 5-chloro-5-deoxyribose 1-phosphate + adenine in the intracellular. MNXR21667_i (EC 2.4.2.1), encoded by MetaCyc_GHVD_1940_MONOMER or MetaCyc_GHVD_2039_MONOMER.
- 5'-deoxy-5'-fluoroadenosine + phosphate <=> 5-fluoro-5-deoxy-D-ribose-1-phosphate + adenine in the intracellular. MNXR21687_i (EC 2.4.2.1), encoded by MetaCyc_GHVD_1940_MONOMER or MetaCyc_GHVD_2039_MONOMER.
- UDP-N-acetylmuramoyl-L-alanyl-gamma-D-glutamyl-L-lysyl-D-alanyl-D-alanine(3-) + ditrans,octacis-undecaprenyl phosphate <=> undecaprenyldiphosphonato-N-acetylmuramoyl-L-alanyl-D-gamma-glutamyl-L-lysyl-D-alanyl-D-alanine + UMP(2-) in the intracellular. MNXR36198_i (EC 2.7.8.13), encoded by MetaCyc_GHVD_563_MONOMER.
- 4 H2O + 2 a peptidoglycan dimer (mycobacteria) <=> H(+) + a peptidoglycan with L,D cross-links (mycobacteria) + 4 D-alanine zwitterion + ω, mono-trans,octa-cis-decaprenyl diphosphate in the intracellular. MNXR21181_i, no gene assigned.
- H(+) + a peptidoglycan with D,D cross-link (S. aureus) + 4 D-alanine zwitterion + Undecaprenyl diphosphate <=> 2 a peptidoglycan dimer (S. aureus) + 3 H2O in the intracellular. MNXR62278_i (EC 3.4.16.4), encoded by MetaCyc_GHVD_769_MONOMER.
- H(+) + a peptidoglycan dimer (S. aureus) + Undecaprenyl diphosphate <=> 2 undecaprenyldiphospho-N-acetyl-(N-acetylglucosaminyl)muramoyl-L-alanyl-D-isoglutaminyl-(glycyl)5-L-lysyl-D-alanyl-D-alanine in the intracellular. MNXR62347_i (EC 2.4.1.129), encoded by MetaCyc_GHVD_1385_MONOMER or MetaCyc_GHVD_1776_MONOMER or MetaCyc_GHVD_1984_MONOMER or MetaCyc_GHVD_2568_MONOMER.
- D-alanine zwitterion + a N-acetylglucosamine--N-acetylmuramyl-(tetrapeptide) pyrophosphoryl-undecaprenol <=> a lipid II + H2O in the intracellular. MNXR19851_i (EC 3.4.16.4), encoded by MetaCyc_GHVD_769_MONOMER.
- H(+) + a peptidoglycan with D,D cross-link (E. faecium) + 4 D-alanine zwitterion + Undecaprenyl diphosphate <=> 2 a peptidoglycan dimer (E. faeciums) + 3 H2O in the intracellular. MNXR62358_i (EC 3.4.16.4), encoded by MetaCyc_GHVD_769_MONOMER.
- H(+) + a peptidoglycan dimer (E. faeciums) + Undecaprenyl diphosphate <=> 2 N-acetylmuramoyl-L-alanyl-D-isoglutaminyl-N-(β-D-asparaginyl)-L-lysyl-D-alanyl-D-alanine-diphosphoundecaprenyl-N-acetylglucosamine in the intracellular. MNXR62357_i (EC 2.4.1.129), encoded by MetaCyc_GHVD_1385_MONOMER or MetaCyc_GHVD_1776_MONOMER or MetaCyc_GHVD_1984_MONOMER or MetaCyc_GHVD_2568_MONOMER.
- a peptidoglycan dimer (meso-diaminopimelate containing) + 2 H2O <=> a peptidoglycan with D,D cross-links (meso-diaminopimelate containing) + 2 D-alanine zwitterion + Undecaprenyl diphosphate in the intracellular. MNXR62348_i (EC 3.4.16.4), encoded by MetaCyc_GHVD_769_MONOMER.
- undecaprenyldiphosphonato-N-acetyl-(N-acetylglucosaminyl)muramoyl-L-alanyl-gamma-D-glutamyl-L-lysyl-D-alanyl-D-alanine + peptidoglycan <=> peptidoglycan + Undecaprenyl diphosphate in the intracellular. MNXR61525_i (EC 2.4.1.129), encoded by MetaCyc_GHVD_1385_MONOMER or MetaCyc_GHVD_1776_MONOMER or MetaCyc_GHVD_1984_MONOMER or MetaCyc_GHVD_2568_MONOMER.
- H(+) + a peptidoglycan dimer (tetrapeptide) + Undecaprenyl diphosphate <=> 2 N-acetylmuramoyl-L-alanyl-D-isoglutaminyl-N-(β-D-asparaginyl)-L-lysyl-D-alanine-diphosphoundecaprenyl-N-acetylglucosamine in the intracellular. MNXR62355_i (EC 2.4.1.129), encoded by MetaCyc_GHVD_1385_MONOMER or MetaCyc_GHVD_1776_MONOMER or MetaCyc_GHVD_1984_MONOMER or MetaCyc_GHVD_2568_MONOMER.
- H(+) + a peptidoglycan dimer (meso-diaminopimelate containing) + Undecaprenyl diphosphate <=> 2 N-acetylmuramoyl-L-alanyl-D-glutamyl-meso-2,6-diaminopimelyl-D-alanyl-D-alanine-diphosphoundecaprenyl-N-acetylglucosamine in the intracellular. MNXR63920_i (EC 2.4.1.129), encoded by MetaCyc_GHVD_1385_MONOMER or MetaCyc_GHVD_1776_MONOMER or MetaCyc_GHVD_1984_MONOMER or MetaCyc_GHVD_2568_MONOMER.
- a tRNA pseudouridine38-40 <=> a tRNA uridine38-40 in the intracellular. MNXR48354_i (EC 5.4.99.12), encoded by MetaCyc_GHVD_1329_MONOMER or MetaCyc_GHVD_2017_MONOMER or MetaCyc_GHVD_1193_MONOMER.
- H2O + formyl-L-methionyl peptide <=> H(+) + formate + methionyl peptide in the intracellular. Formyl-L-methionyl peptide amidohydrolase (EC 3.5.1.88), encoded by MetaCyc_GHVD_2245_MONOMER.
- H(+) + N(2)-formyl-N(1)-(5-phospho-D-ribosyl)glycinamide(2-) + ADP + phosphate <=> ATP + formate + N(1)-(5-phospho-D-ribosyl)glycinamide(1-) in the intracellular. glycinamide ribonucleotide transformylase (EC 2.1.2.-), no gene assigned.
- H2O + GTP <=> H(+) + formate + 7,8-dihydroneopterin 3'-triphosphate(4-) in the intracellular. GTP 7,8-8,9-dihydrolase (EC 3.5.4.16), encoded by MetaCyc_GHVD_640_MONOMER.
- H(+) + D-hexose 6-phosphate + ADP <=> D-hexose + ATP in the intracellular. ATP:D-hexose 6-phosphotransferase (EC 2.7.1.1), encoded by MetaCyc_GHVD_1157_MONOMER.
- (S)-4,5-dihydroxypentane-2,3-dione <=> (2S,4S)-2-methyl-2,4-dihydroxydihydrofuran-3-one in the intracellular. MNXR20792_i, no gene assigned.
- H2O + (2S,4S)-2-methyl-2,4-dihydroxydihydrofuran-3-one <=> (2S,4S)-2-methyl-2,3,3,4-tetrahydroxytetrahydrofuran in the intracellular. MNXR20794_i, no gene assigned.
- 2-Hydroxy-2,4-pentadienoate <=> (3Z)-2-oxopent-3-enoate in the intracellular. MNXR63002_i, no gene assigned.
- a (R)-3-hydroxycerotoyl-[acp] <=> a trans-hexacos-2-enoyl-[acp] + H2O in the intracellular. MNXR20822_i (EC 2.3.1.-), no gene assigned.
- 2,3-diketogulonate <=> 2-carboxy-L-xylonolactone in the intracellular. MNXR22398_i, no gene assigned.
- H2O + 2-carboxy-L-xylonolactone <=> H(+) + 2-carboxy-L-threo-pentonate in the intracellular. MNXR22399_i, no gene assigned.
- cyclic- 3,4-O-oxalyl-L-threonate <=> cyclic-2,3-O-oxalyl-L-threonate in the intracellular. MNXR22400_i, no gene assigned.
- H(+) + serine zwitterion + phosphate <=> H(+) + O-phosphonatooxyserine(2-) + H2O in the intracellular. MNXR56429_i (EC 3.1.3.3), encoded by MetaCyc_GHVD_1947_MONOMER.
- ADP + single-stranded DNA + phosphate <=> a supercoiled duplex DNA + ATP in the intracellular. MNXR63871_i, encoded by MetaCyc_GHVD_538_MONOMER or MetaCyc_GHVD_693_MONOMER or MetaCyc_GHVD_810_MONOMER or MetaCyc_GHVD_1461_MONOMER or MetaCyc_GHVD_1540_MONOMER or MetaCyc_GHVD_1880_MONOMER.
- an AP(apurinic or apyrimidinic) site created by glycosylic bond cleavage <=> AP site removed from DNA in the intracellular. MNXR19648_i (EC 3.1.21.2), encoded by MetaCyc_GHVD_1080_MONOMER.
- a 16S rRNA pseudouridine516 <=> a 16S rRNA uridine516 in the intracellular. MNXR9196_i (EC 5.4.99.19), encoded by MetaCyc_GHVD_1752_MONOMER or MetaCyc_GHVD_1764_MONOMER.
- H2O + cis-stilbene oxide <=> (R,R)-hydrobenzoin in the intracellular. cis-stilbene-oxide hydrolase (EC 3.3.2.9), encoded by MetaCyc_GHVD_1061_MONOMER.
- peptidylproline (ω = 180) <=> peptidylproline (ω = 0) in the intracellular. MNXR49336_i (EC 5.2.1.8), encoded by MetaCyc_GHVD_11_MONOMER or MetaCyc_GHVD_1809_MONOMER or MetaCyc_GHVD_230_MONOMER.
- H(+) + guanosine 3',5'-bis(diphosphate) + AMP <=> ATP + GDP(2-) in the intracellular. MNXR55552_i (EC 2.7.6.5), encoded by MetaCyc_GHVD_2163_MONOMER.
- H2O + dGDP + an oxidized NrdH glutaredoxin-like protein <=> GDP(2-) + a reduced NrdH glutaredoxin-like protein in the intracellular. MNXR63988_i (EC 1.17.4.-), no gene assigned.
- UDP + a reduced NrdH glutaredoxin-like protein <=> H2O + dUDP + an oxidized NrdH glutaredoxin-like protein in the intracellular. MNXR63986_i (EC 1.17.4.-), no gene assigned.
- CDP + an oxidized NrdH glutaredoxin-like protein <=> H2O + dCDP + a reduced NrdH glutaredoxin-like protein in the intracellular. MNXR62119_i (EC 1.17.4.-), no gene assigned.
- H2O + dADP + an oxidized NrdH glutaredoxin-like protein <=> ADP + a reduced NrdH glutaredoxin-like protein in the intracellular. MNXR63987_i (EC 1.17.4.-), no gene assigned.
- a (R)-3-hydroxylignoceroyl-[acp] <=> a trans-tetracos-2-enoyl-[acp] + H2O in the intracellular. MNXR24544_i (EC 2.3.1.-), no gene assigned.
- beta-lactam + H2O <=> a substituted β-amino acid in the intracellular. beta-Lactamhydrolase (EC 3.5.2.6), encoded by MetaCyc_GHVD_1293_MONOMER or MetaCyc_GHVD_1652_MONOMER.
- a (R)-3-hydroxyarachidoyl-[acp] <=> a trans-eicos-2-enoyl-[acp] + H2O in the intracellular. MNXR24494_i (EC 2.3.1.-), no gene assigned.
- CoA + O-succinyl-L-homoserinate(1-) <=> L-homoserine zwitterion + succinyl-CoA in the intracellular. MNXR61980_i (EC 2.3.1.46), encoded by MetaCyc_GHVD_2160_MONOMER.
- 3-methyladenine + a DNA containing a purinic site <=> a DNA with alkylated adenine + H2O in the intracellular. MNXR24216_i (EC 3.2.2.20), encoded by MetaCyc_GHVD_1672_MONOMER.
- H(+) + UDP-N-acetylmuramoyl-L-alanyl-gamma-D-glutamyl-L-lysyl-D-alanyl-D-alanine(3-) + ADP + phosphate <=> ATP + D-alanyl-D-alanine + UDP-N-acetylmuramoyl-L-alanyl-D-gamma-glutamyl-L-lysine(3-) in the intracellular. MNXR26369_i (EC 6.3.2.10), encoded by MetaCyc_GHVD_970_MONOMER.
- H2O + a protein L-serine phosphate <=> a [protein]-L-serine + phosphate in the intracellular. MNXR24087_i (EC 3.1.3.-), encoded by MetaCyc_GHVD_548_MONOMER or MetaCyc_GHVD_653_MONOMER or MetaCyc_GHVD_1470_MONOMER or MetaCyc_GHVD_1471_MONOMER.
- H2O + an N-acetyl-D-galactosalaminyl-[glycoprotein] <=> Polysaccharide + N-acetyl-beta-D-galactosamine in the intracellular. MNXR62415_i (EC 3.2.1.52), encoded by MetaCyc_GHVD_1669_MONOMER.
- a cis-Δ3-decenoyl-[acp] <=> a trans-Δ2-decenoyl-[acp] in the intracellular. MNXR20037_i (EC 5.3.3.14), no gene assigned.
- H2O + beta-D-GlcpNAc-(1->4)-beta-D-GlcpNAc-(1->4)-beta-D-GlcpNAc <=> N-acetyl-D-glucosamine + N,N'-diacetylchitobiose in the intracellular. MNXR62645_i (EC 3.2.1.52), encoded by MetaCyc_GHVD_1669_MONOMER.
- ATP + double-stranded DNA <=> a negatively supercoiled DNA + ADP + phosphate in the intracellular. MNXR61838_i (EC 5.99.1.3), encoded by MetaCyc_GHVD_898_MONOMER or MetaCyc_GHVD_2645_MONOMER or MetaCyc_GHVD_2646_MONOMER.
- a negatively supercoiled DNA <=> a relaxed DNA in the intracellular. MNXR20040_i (EC 5.99.1.2), encoded by MetaCyc_GHVD_978_MONOMER.
- an N-acetyl-β-D-hexosaminide + H2O <=> an N-acetyl-β-D-hexosamine + A in the intracellular. MNXR61712_i (EC 3.2.1.52), encoded by MetaCyc_GHVD_1669_MONOMER.
- H2O + beta-D-mannoside <=> beta-D-mannose + A in the intracellular. MNXR61703_i (EC 3.2.1.25), encoded by MetaCyc_GHVD_2065_MONOMER.
- H(+) + L-xylulose 5-phosphate(2-) + ADP <=> L-xylulose + ATP in the intracellular. MNXR5721_i (EC 2.7.1.53), encoded by MetaCyc_GHVD_54_MONOMER.
- single-stranded DNA <=> a short RNA Segment in the intracellular. MNXR63873_i (EC 2.7.7.-), encoded by MetaCyc_GHVD_1393_MONOMER.
- AMP + RNase II substrate with no poly-A tail <=> RNase II poly-A substrate mRNA in the intracellular. MNXR24324_i (EC 3.1.13.1), encoded by MetaCyc_GHVD_1292_MONOMER or MetaCyc_GHVD_1317_MONOMER.
- D-galacturonate <=> D-tagaturonate in the intracellular. MNXR2850_i (EC 5.3.1.12), encoded by MetaCyc_GHVD_17_MONOMER.
- a purine 2'-deoxyribonucleoside: + phosphate <=> purine nucleobase + 2-deoxy-alpha-D-ribose 1-phosphate(2-) in the intracellular. RXN-14029, encoded by MetaCyc_GHVD_1940_MONOMER or MetaCyc_GHVD_2039_MONOMER.
- purine ribonucleoside + phosphate <=> alpha-D-ribose 1-phosphate(2-) + purine nucleobase in the intracellular. MNXR37237_i (EC 2.4.2.1), encoded by MetaCyc_GHVD_1940_MONOMER or MetaCyc_GHVD_2039_MONOMER.
- purine ribonucleoside + arsenate(2-) <=> ribose-1-arsenate + purine nucleobase in the intracellular. MNXR37677_i (EC 2.4.2.1), encoded by MetaCyc_GHVD_1940_MONOMER or MetaCyc_GHVD_2039_MONOMER.
- crotonoyl-CoA(4-) + a reduced electron-transfer flavoprotein <=> an oxidized electron-transfer flavoprotein + butanoyl-CoA in the intracellular. MNXR20180_i (EC 1.3.8.1), no gene assigned.
- acetoacetate + butanoyl-CoA <=> butyrate + acetoacetyl-CoA in the intracellular. MNXR61623_i (EC 2.8.3.9), no gene assigned.
- double-stranded DNA <=> a 5' phosphodinucleotide + a 5'-phosphooligonucleotide in the intracellular. MNXR61645_i (EC 3.1.21.1), encoded by MetaCyc_GHVD_1122_MONOMER.
- CMP + H2O <=> cytidine + phosphate in the intracellular. RXN-14026, no gene assigned.
- H(+) + urea + L-canaline <=> L-canavanine + H2O in the intracellular. MNXR22554_i (EC 3.5.3.1), encoded by MetaCyc_GHVD_2489_MONOMER.
- H2O + mannan <=> mannotetraose in the intracellular. MNXR61726_i (EC 3.2.1.78), encoded by MetaCyc_GHVD_1966_MONOMER.
- a DNA segment <=> a DNA segment in reverse orientation in the intracellular. MNXR24194_i (EC 5.99.1.-), encoded by MetaCyc_GHVD_1041_MONOMER.
- hyaluronate <=> 4-deoxy-beta-D-gluc-4-enuronosyl-(1->3)-N-acetyl-D-galactosamine in the intracellular. MNXR61981_i (EC 4.2.2.1), encoded by MetaCyc_GHVD_1592_MONOMER or MetaCyc_GHVD_1594_MONOMER or MetaCyc_GHVD_1596_MONOMER.
- (6R)-5,10-methenyltetrahydrofolate + ADP + phosphate <=> (6S)-5-formyltetrahydrofolate(2-) + ATP in the intracellular. MNXR2316_i (EC 6.3.3.2), encoded by MetaCyc_GHVD_791_MONOMER.
- DNA combined with exogenous DNA to form a recombinational junction <=> resolution of recombinational junction formation of two intact strands in the intracellular. MNXR19655_i (EC 3.1.22.4), encoded by MetaCyc_GHVD_1574_MONOMER.
- H(+) + N-acetyl-D-glucosamine 6-phosphate + ADP <=> N-acetyl-beta-D-glucosamine + ATP in the intracellular. MNXR20567_i (EC 2.7.1.59), encoded by MetaCyc_GHVD_2604_MONOMER.
- N-acetyl-beta-D-glucosamine + 1,6-anhydro-N-acetyl-beta-muramate <=> N-acetyl-β-D-glucosamine(anhydrous)-N-acetylmuramate + H2O in the intracellular. MNXR63890_i (EC 3.2.1.52), encoded by MetaCyc_GHVD_1669_MONOMER.
- an N-acyl-D-mannosamine <=> an N-acyl-D-glucosamine in the intracellular. MNXR20571_i (EC 5.1.3.8), encoded by MetaCyc_GHVD_1964_MONOMER or MetaCyc_GHVD_2116_MONOMER or MetaCyc_GHVD_1476_MONOMER.
- H2O + Asn-tRNA(Asn) <=> 2 H(+) + L-asparagine zwitterion + tRNA(Asn) in the intracellular. MNXR62606_i (EC 3.1.1.29), encoded by MetaCyc_GHVD_618_MONOMER.
- beta-D-ribopyranose <=> beta-D-ribose in the intracellular. D-ribose pyranase (EC 5.-.-.-, 5.4.99.-, 5.5.1.n1), encoded by MetaCyc_GHVD_263_MONOMER.
- a DNA containing a apyrimidinic site <=> a damaged DNA pyrimidine in the intracellular. MNXR24138_i (EC 4.2.99.18), encoded by MetaCyc_GHVD_347_MONOMER or MetaCyc_GHVD_484_MONOMER.
- a 3'-terminal unsaturated sugar + a 5'-phosphopolynucleotide <=> a DNA containing abasic site in the intracellular. MNXR20028_i (EC 4.2.99.18), encoded by MetaCyc_GHVD_347_MONOMER or MetaCyc_GHVD_484_MONOMER.
- H(+) + ADP + beta-D-fructofuranose 6-phosphate(2-) <=> keto-D-fructose + ATP in the intracellular. MNXR37417_i (EC 2.7.1.4), encoded by MetaCyc_GHVD_430_MONOMER.
- H(+) + a kanamycin-3-phosphate + ADP <=> kanamycins + ATP in the intracellular. MNXR20475_i (EC 2.7.1.95), encoded by MetaCyc_GHVD_2405_MONOMER.
- (S)-4,5-dihydroxypentane-2,3-dione <=> (2R,4S)-2-methyl-2,4-dihydroxydihydrofuran-3-one in the intracellular. MNXR62124_i, no gene assigned.
- H2O + (2R,4S)-2-methyl-2,4-dihydroxydihydrofuran-3-one <=> (2R,4S)-2-methyltetrahydrofuran-2,3,3,4-tetrol in the intracellular. MNXR62125_i, no gene assigned.
- sn-glycerol 1-phosphate(2-) + a diacylglycerol prolipoprotein <=> a prolipoprotein + sn-glycerol 3-phosphate(2-) in the intracellular. MNXR63856_i, encoded by MetaCyc_GHVD_2312_MONOMER.
- starch + H2O <=> a large-branched glucan in the intracellular. MNXR22478_i (EC 3.2.1.1), encoded by MetaCyc_GHVD_697_MONOMER or MetaCyc_GHVD_698_MONOMER or MetaCyc_GHVD_702_MONOMER or MetaCyc_GHVD_2294_MONOMER.
- (6S)-5,6,7,8-tetrahydrofolate + N-formylmethionyl-tRNA(fMet) <=> 10-formyltetrahydrofolate(2-) + L-methionyl-tRNA(fMet) in the intracellular. MNXR62026_i (EC 2.1.2.9), encoded by MetaCyc_GHVD_2246_MONOMER.
- glycine + L-tyrosine zwitterion + L-aspartate(1-) + L-lysinium(1+) + L-threonine zwitterion + L-isoleucine zwitterion + L-leucine zwitterion + L-valine zwitterion + L-argininium(1+) + L-asparagine zwitterion + glutamate(1-) + L-glutamine zwitterion + L-proline + L-histidine zwitterion + L-alanine zwitterion + L-serine + L-cysteine zwitterion + L-methionine zwitterion + L-phenylalanine + L-tryptophan zwitterion + AMP + GMP(3-) + CMP + UMP(2-) + dAMP + dGMP(2-) + dCMP(2-) + dTMP + glycogen + ATP => ADP + phosphate + biomass in the biomass. BIOMASS_REACTION, no gene assigned.
- ATP + long chain polyphosphate <=> long chain polyphosphate + ADP in the intracellular. MNXR20651_i (EC 2.7.4.1), encoded by MetaCyc_GHVD_306_MONOMER.
- a prenyl-P-P-GlcNAc-ManNAc-P-Gro-(P-Gro)n + CDP-glycerol(2-) <=> a prenyl-P-P-GlcNAc-ManNAc-P-Gro-(P-Gro)n + CMP in the intracellular. MNXR24798_i (EC 2.7.8.12), encoded by MetaCyc_GHVD_302_MONOMER or MetaCyc_GHVD_1681_MONOMER.
- H2O + a homogalacturonan <=> a homogalacturonan in the intracellular. MNXR22498_i (EC 3.2.1.15), encoded by MetaCyc_GHVD_2609_MONOMER.